407148.6 (emmamglass/PATHGENN): Inositol phosphate metabolism
Organism: Campylobacter jejuni subsp. jejuni 81116
3 reactions and 2 genes.
The model file names no subsystems; reactions are grouped by the subsystem or pathway that their identifiers have in BiGG, VMH, KEGG or MetaCyc, so a group may be only a fragment of its pathway.
Gene identifiers with a prefix, such as cjj:CJJ81176_0163, appear to be sequence matches in KEGG and can belong to other species.

1. 1D-myo-Inositol 1-phosphate phosphohydrolase (rxn30897_c), EC 3.1.3.25
   Inositol 1-phosphate + H2O -> L-Inositol + Phosphate  (cytosol)
   Genes: cjj:CJJ81176_0163

2. 1D-myo-Inositol 4-phosphate phosphohydrolase (rxn28169_c), EC 3.1.3.25
   Inositol 4-phosphate + H2O -> Phosphate + L-Inositol  (cytosol)
   Genes: cjj:CJJ81176_0163

3. D-Chiro-Inositol:Nad+ Oxidoreductase (rxn16798_c), EC 1.1.1.18, 1.1.1.369
   (+)-chiro-inositol + NAD <-> (2R,3R,4S,5S,6R)-2,3,4,5,6-pentahydroxycyclohexanone + NADH + H+  (cytosol)
   Genes: cspf:CSF_1180

Genes: cjj:CJJ81176_0163, cspf:CSF_1180